KBase model GCF_000019165.1: Glycerolipid metabolism
Organism: Heliomicrobium modesticaldum Ice1
3 reactions and 3 genes.
The model file names no subsystems; reactions are grouped by the subsystem or pathway that their identifiers have in BiGG, VMH, KEGG or MetaCyc, so a group may be only a fragment of its pathway.

reaction | equation | compartment | EC | gene rule | PMID
ATP:glycerol 3-phosphotransferase | ATP + Glycerol <=> ADP + H+ + Glycerol-3-phosphate | cytosol | 2.7.1.30 | HM1_RS07235 | -
Glycerol:NAD+ oxidoreductase | NAD + Glycerol <=> NADH + H+ + D-Glyceraldehyde | cytosol | 1.1.1.-, 1.1.1.1, 1.1.1.21 | HM1_RS11990 | -
D-Glyceraldehyde:NAD+ oxidoreductase | H2O + NAD + D-Glyceraldehyde => NADH + 2 H+ + Glycerate | cytosol | 1.2.1.3 | HM1_RS07285 | -

Genes: HM1_RS07235, HM1_RS11990, HM1_RS07285